L-lyxose degradation in an organism or community that the file does not name
Subsystem of UTI89 (AuReMe/MeneVal), a genome-scale metabolic model of an organism or community that the file does not name. It holds 3 reactions and 6 genes.

1. cryptic L-xylulose kinase
   L-xylulose + ATP → H+ + L-xylulose 5-phosphate + ADP  (cytosol)
   Genes: UTI89_C4124

2. putative hexulose-6-phosphate isomerase
   L-xylulose 5-phosphate → L-ribulose 5-phosphate  (cytosol)
   Genes: (UTI89_C4126) or (UTI89_C4797)

3. probable sugar isomerase SgaE
   L-ribulose 5-phosphate ⇌ D-xylulose 5-phosphate  (cytosol)
   Genes: (UTI89_C4127) or (UTI89_C4798) or (UTI89_C0066)

Genes: UTI89_C4126, UTI89_C4797, UTI89_C4124, UTI89_C4127, UTI89_C4798, UTI89_C0066